filtered-Reactions.tbl (DriesClose/Validation-PaRMMoSaHN): L-lysine biosynthesis II
Organism: an organism or community that the file does not name
8 reactions and 9 genes.

1. meso-2,6-diaminoheptanedioate carboxy-lyase (L-lysine-forming) (rxn00313_c0), EC 4.1.1.20
   H+ + meso-2,6-Diaminopimelate => CO2 + L-Lysine  (cytosol)
   Genes: KDHFCO_06175

2. ATP:L-aspartate 4-phosphotransferase (rxn00337_c0), EC 2.7.2.4
   ATP + L-Aspartate <=> ADP + 4-Phospho-L-aspartate  (cytosol)
   Genes: KDHFCO_09420

3. L-Aspartate-4-semialdehyde:NADP+ oxidoreductase (phosphorylating) (rxn01643_c0), EC 1.2.1.11
   Phosphate + NADP + L-Aspartate4-semialdehyde <=> H+ + NADPH + 4-Phospho-L-aspartate  (cytosol)
   Genes: KDHFCO_04565

4. L-Aspartate-4-semialdehyde hydro-lyase (adding pyruvate and cyclizing) (rxn01644_c0), EC 4.3.3.7, 4.2.1.52
   Pyruvate + L-Aspartate4-semialdehyde => H2O + H+ + (2S,4S)-4-Hydroxy-2,3,4,5-tetrahydrodipicolinate  (cytosol)
   Genes: KDHFCO_04580

5. 2,3,4,5-Tetrahydrodipicolinate:NAD+ oxidoreductase (rxn02928_c0), EC 1.17.1.8, 1.3.1.26
   H+ + NADH + (2S,4S)-4-Hydroxy-2,3,4,5-tetrahydrodipicolinate => H2O + NAD + tetrahydrodipicolinate  (cytosol)
   Genes: KDHFCO_04920

6. 2,3,4,5-Tetrahydrodipicolinate:NADP+ oxidoreductase (rxn02929_c0), EC 1.17.1.8, 1.3.1.26
   H+ + NADPH + (2S,4S)-4-Hydroxy-2,3,4,5-tetrahydrodipicolinate => H2O + NADP + tetrahydrodipicolinate  (cytosol)
   Genes: KDHFCO_04920

7. N6-Acetyl-LL-2,6-diaminoheptanedioate amidohydrolase (rxn01972_c0), EC 3.5.1.47, 3.1.1.62
   H2O + N-acetyl-LL-2,6-diaminopimelate => Acetate + LL-2,6-Diaminopimelate  (cytosol)
   Genes: KDHFCO_01550 or KDHFCO_03545 or KDHFCO_08155

8. Acetyl-CoA:L-2,3,4,5-tetrahydrodipicolinate N2-acetyltransferase (rxn03030_c0), EC 2.3.1.89
   CoA + L-2-Acetamido-6-oxopimelate => H2O + Acetyl-CoA + tetrahydrodipicolinate  (cytosol)
   Genes: KDHFCO_01545